A KEGG organism pathway
Organism: Pseudomonas fluorescens A506 (Prokaryotes > Bacteria > other Gammaproteobacteria > Pseudomonas)
Projected from a reference pathway through KEGG orthologs, so not all of it need apply to this organism.

[Reaction sequence 1]
Step 1: Pimeloyl-[acyl-carrier protein] => 8-Amino-7-oxononanoate. Pimeloyl-[acyl-carrier protein] + L-Alanine <=> 8-Amino-7-oxononanoate + Acyl-carrier protein + CO2 (R10124, EC 2.3.1.47). Catalysed by 8-amino-7-oxononanoate synthase: bioF (PflA506_4918).
Step 2: New starting compound: Pimeloyl-CoA => 8-Amino-7-oxononanoate. Pimeloyl-CoA + L-Alanine <=> 8-Amino-7-oxononanoate + CoA + CO2 (R03210, EC 2.3.1.47). Catalysed by 8-amino-7-oxononanoate synthase: bioF.
Step 3: 8-Amino-7-oxononanoate => 7,8-Diaminononanoate. S-Adenosyl-L-methionine + 8-Amino-7-oxononanoate <=> S-Adenosyl-4-methylthio-2-oxobutanoate + 7,8-Diaminononanoate (R03231, EC 2.6.1.62). Catalysed by adenosylmethionine---8-amino-7-oxononanoate aminotransferase: bioA (PflA506_5026).
Step 4: 7,8-Diaminononanoate => Dethiobiotin. ATP + 7,8-Diaminononanoate + CO2 <=> ADP + Orthophosphate + Dethiobiotin (R03182, EC 6.3.3.3). Catalysed by dethiobiotin synthetase: bioD (PflA506_4915).
Step 5: Dethiobiotin => Biotin. Dethiobiotin + Sulfur donor + 2 S-Adenosyl-L-methionine + 2 e- + 2 H+ <=> Biotin + 2 L-Methionine + 2 5'-Deoxyadenosine (R01078, EC 2.8.1.6). Catalysed by biotin synthase: bioB (PflA506_4919).

[Reaction sequence 2 (genes listed for only part of it)]
Step 1: Malonyl-[acyl-carrier protein] => Malonyl-[acp] methyl ester. S-Adenosyl-L-methionine + Malonyl-[acyl-carrier protein] <=> S-Adenosyl-L-homocysteine + Malonyl-[acp] methyl ester (R09543, EC 2.1.1.197). Catalysed by malonyl-CoA O-methyltransferase: bioC (PflA506_4916).
Step 2: Malonyl-[acp] methyl ester => 3-Ketoglutaryl-[acp] methyl ester. Malonyl-[acp] methyl ester + Malonyl-[acyl-carrier protein] <=> 3-Ketoglutaryl-[acp] methyl ester + CO2 + Acyl-carrier protein (R10115, EC 2.3.1.179, 2.3.1.41). Catalysed by 3-oxoacyl-[acyl-carrier-protein] synthase I: PflA506_0415, fabB (PflA506_1857); 3-oxoacyl-[acyl-carrier-protein] synthase II: PflA506_0412, fabF_1 (PflA506_2642), fabF_2 (PflA506_4010).
Step 3: 3-Ketoglutaryl-[acp] methyl ester => 3-Hydroxyglutaryl-[acp] methyl ester. 3-Ketoglutaryl-[acp] methyl ester + NADPH + H+ <=> 3-Hydroxyglutaryl-[acp] methyl ester + NADP+ (R10116, EC 1.1.1.100). Catalysed by 3-oxoacyl-[acyl-carrier protein] reductase: PflA506_0413, PflA506_0632, PflA506_2501, PflA506_3407, PflA506_3948, fabG_1 (PflA506_4012).
Step 4: 3-Hydroxyglutaryl-[acp] methyl ester => Enoylglutaryl-[acp] methyl ester. 3-Hydroxyglutaryl-[acp] methyl ester <=> Enoylglutaryl-[acp] methyl ester + H2O (R10117, EC 4.2.1.59). Catalysed by 3-hydroxyacyl-[acyl-carrier-protein] dehydratase: fabZ (PflA506_1243).
Step 5: Enoylglutaryl-[acp] methyl ester => Glutaryl-[acp] methyl ester. Reaction R10118. No gene is listed for this step.
Step 6: Glutaryl-[acp] methyl ester => 3-Ketopimeloyl-[acp] methyl ester. Glutaryl-[acp] methyl ester + Malonyl-[acyl-carrier protein] <=> 3-Ketopimeloyl-[acp] methyl ester + CO2 + Acyl-carrier protein (R10119, EC 2.3.1.179, 2.3.1.41). Catalysed by 3-oxoacyl-[acyl-carrier-protein] synthase I: PflA506_0415, fabB; 3-oxoacyl-[acyl-carrier-protein] synthase II: PflA506_0412, fabF_1, fabF_2.
Step 7: 3-Ketopimeloyl-[acp] methyl ester => 3-Hydroxypimeloyl-[acp] methyl ester. 3-Ketopimeloyl-[acp] methyl ester + NADPH + H+ <=> 3-Hydroxypimeloyl-[acp] methyl ester + NADP+ (R10120, EC 1.1.1.100). Catalysed by 3-oxoacyl-[acyl-carrier protein] reductase: PflA506_0413, PflA506_0632, PflA506_2501, PflA506_3407, PflA506_3948, fabG_1.
Step 8: 3-Hydroxypimeloyl-[acp] methyl ester => Enoylpimeloyl-[acp] methyl ester. 3-Hydroxypimeloyl-[acp] methyl ester <=> Enoylpimeloyl-[acp] methyl ester + H2O (R10121, EC 4.2.1.59). Catalysed by 3-hydroxyacyl-[acyl-carrier-protein] dehydratase: fabZ.
Step 9: Enoylpimeloyl-[acp] methyl ester => Pimeloyl-[acyl-carrier protein] methyl ester. Reaction R10122. No gene is listed for this step.
Step 10: Pimeloyl-[acyl-carrier protein] methyl ester => Pimeloyl-[acyl-carrier protein]. Pimeloyl-[acyl-carrier protein] methyl ester + H2O <=> Pimeloyl-[acyl-carrier protein] + Methanol (R09725, EC 3.1.1.85). Catalysed by pimeloyl-[acyl-carrier protein] methyl ester esterase: bioH (PflA506_4917).

[Further reactions]
* 8-Amino-7-(carboxyamino)nonanoate => Dethiobiotin. 8-Amino-7-(carboxyamino)nonanoate + ATP <=> Dethiobiotin + ADP + Orthophosphate (R12934, EC 6.3.3.3). Catalysed by dethiobiotin synthetase: bioD.
* Biotin => Biotinyl-5'-AMP. ATP + Biotin <=> Diphosphate + Biotinyl-5'-AMP (R01074, EC 6.3.4.15). Catalysed by BirA family transcriptional regulator, biotin operon repressor / biotin---[acetyl-CoA-carboxylase] ligase: birA (PflA506_4843).
* Biotinyl-5'-AMP => Holo-[carboxylase]. Biotinyl-5'-AMP + Apo-[carboxylase] <=> AMP + Holo-[carboxylase] (R05145, EC 6.3.4.15). Catalysed by BirA family transcriptional regulator, biotin operon repressor / biotin---[acetyl-CoA-carboxylase] ligase: birA.

This pathway is Biotin metabolism - Pseudomonas fluorescens A506.
KEGG pathway pfc00780
Class: Metabolism > Metabolism of cofactors and vitamins

[Modules complete in this genome]
* Biotin biosynthesis, pimeloyl-ACP/CoA => biotin (M00123)
